One subsystem of AGORA2 Salmonella enterica subsp enterica serovar Enteritidis str CDC 2010K 1457, a genome-scale metabolic model of Salmonella enterica subsp enterica serovar Enteritidis str CDC 2010K 1457, version 2.01: 13 reactions and 14 genes.

reaction | equation | compartment | EC | gene rule | PMID
4-amino-5-hydroxymethyl-2-methylpyrimidine synthetase | 5-amino-1-(5-phospho-D-ribosyl)imidazole + H2O -> 4-Amino-5-hydroxymethyl-2-methylpyrimidine + glycolaldehyde + 0.5 O2 + phosphate | cytosol | - | SEEE1457_RS38720 | -
hydroxymethylpyrimidine kinase (ATP) | 4-Amino-5-hydroxymethyl-2-methylpyrimidine + ATP -> 4-Amino-2-methyl-5-phosphomethylpyrimidine + ADP + H+ | cytosol | 2.7.1.49 | SEEE1457_RS38190 | -
phosphomethylpyrimidine kinase | 4-Amino-2-methyl-5-phosphomethylpyrimidine + ATP -> 2-Methyl-4-amino-5-hydroxymethylpyrimidine diphosphate + ADP | cytosol | 2.7.4.7 | 885386.3.3053_18.peg | -
thiamine-phosphate diphosphorylase | 2-Methyl-4-amino-5-hydroxymethylpyrimidine diphosphate + 4-Methyl-5-(2-phosphoethyl)-thiazole + H+ -> Diphosphate + Thiamin monophosphate | cytosol | 2.5.1.3 | SEEE1457_RS38715 | -
thiamine-phosphate kinase | ATP + Thiamin monophosphate -> ADP + Thiamine diphosphate | cytosol | 2.7.4.16 | SEEE1457_RS29565 | -
Thiamine-phosphate diphosphorylase | 2-Methyl-4-amino-5-hydroxymethylpyrimidine diphosphate + 4-Methyl-5-[2-(phosphonooxy)ethyl]-1,3-thiazole-2-carboxylate + 2 H+ <-> CO2 + Diphosphate + Thiamin monophosphate | cytosol | - | 885386.3.3171_5.peg | -
4-amino-2-methyl-5-phosphomethylpyrimidine synthetase | 5-amino-1-(5-phospho-D-ribosyl)imidazole + H2O + NAD+ -> 4-Amino-2-methyl-5-phosphomethylpyrimidine + 2 Formate + 3 H+ + NADH | cytosol | - | - | -
4-amino-2-methyl-5-phosphomethylpyrimidine synthetase | 5-amino-1-(5-phospho-D-ribosyl)imidazole + S-Adenosyl-L-methionine -> 4-Amino-2-methyl-5-phosphomethylpyrimidine + carbon monoxide + 5-Deoxyadenosine + Formate + 2 H+ + L-methionine | cytosol | - | 885386.3.3172_16.peg | -
hydroxyethylthiazole kinase | 4-Methyl-5-(2-hydroxyethyl)-thiazole + ATP -> 4-Methyl-5-(2-phosphoethyl)-thiazole + ADP + H+ | cytosol | 2.7.1.50 | SEEE1457_RS38195 | -
tRNA uracil 4-sulfurtransferase | Adenylyl-[ThiS protein] + S-sulfanylcysteine-[IscS protein] + NADPH <-> AMP + HS-[IscS protein] + NADP+ + Thiocarboxy-[ThiS protein] | cytosol | - | 885386.3.1192_21.peg | -
Thiazole synthase | 1-deoxy-D-xylulose 5-phosphate + Iminoglycine + Thiocarboxy-[ThiS protein] <-> 2-[(2R,5Z)-2-Carboxy-4-methylthiazol-5(2H)-ylidene]ethyl phosphate + 2 H2O + H+ + [ThiS protein] | cytosol | - | 885386.3.3168.peg | -
thiazole phosphate synthesis | ATP + L-cysteine + 1-deoxy-D-xylulose 5-phosphate + L-tyrosine -> 4-Hydroxy-benzyl alcohol + 4-Methyl-5-(2-phosphoethyl)-thiazole + L-alanine + AMP + CO2 + H2O + H+ + Diphosphate | cytosol | - | unknown gene and SEEE1457_RS38710 and SEEE1457_RS38700 and unknown gene and SEEE1457_RS38705 and unknown gene | -
thiamine kinase | ATP + Thiamin -> ADP + H+ + Thiamin monophosphate | cytosol | 2.7.1.89 | SEEE1457_RS36935 | -

Genes: SEEE1457_RS38720, 885386.3.3172_16.peg, 885386.3.3168.peg, SEEE1457_RS38195, SEEE1457_RS38190, 885386.3.3053_18.peg, 885386.3.1192_21.peg, SEEE1457_RS38710, SEEE1457_RS38700, SEEE1457_RS38705, SEEE1457_RS36935, SEEE1457_RS29565, SEEE1457_RS38715, 885386.3.3171_5.peg

Subsystem: Thiamine metabolism